AGORA2 Intestinimonas nov ERR1022454: Pyruvate metabolism
Organism: Intestinimonas nov ERR1022454
13 reactions and 19 genes.
Reactions are grouped by the subsystem they have in other AGORA2 strains.

reaction | equation | compartment | EC | gene rule | PMID
ACALD: acetaldehyde dehydrogenase (acetylating) | Acetaldehyde + CoA + NAD+ <-> Acetyl-CoA + H+ + NADH | cytoplasm | 1.2.1.10 | ERR1022454.contigs.RAST.CDS.872 or ERR1022454.contigs.RAST.CDS.378 | -
ACCOACL: Acetyl-CoA:carbon-dioxide ligase (ADP-forming) | Acetyl-CoA + Carboxybiotin-carboxyl-carrier protein -> Holocarboxylase (biotin covalent bound to Lys residue of apoC) + Malonyl-CoA | cytoplasm | 6.4.1.2 | ERR1022454.contigs.RAST.CDS.2806 and ERR1022454.contigs.RAST.CDS.2807 | -
POR4: Pyruvate-flavodoxin oxidoreductase (EC 1.2.7.-) | Acetyl-CoA + CO2 + Reduced ferredoxin <-> CoA + Oxidized ferredoxin + H+ + Pyruvate | cytoplasm | 1.2.7.1 | ERR1022454.contigs.RAST.CDS.1028 | -
PFL: pyruvate formate lyase | CoA + Pyruvate -> Acetyl-CoA + Formate | cytoplasm | 2.3.1.54 | ERR1022454.contigs.RAST.CDS.1715 or ERR1022454.contigs.RAST.CDS.1717 or ERR1022454.contigs.RAST.CDS.1711 | -
PTAr: phosphotransacetylase | Acetyl-CoA + phosphate <-> Acetyl phosphate + CoA | cytoplasm | 2.3.1.8 | ERR1022454.contigs.RAST.CDS.3324 | -
ACKr: acetate kinase | Acetate + ATP <-> Acetyl phosphate + ADP | cytoplasm | 2.7.2.1 | ERR1022454.contigs.RAST.CDS.2591 | -
ALCD19: alcohol dehydrogenase (glycerol) | D-Glyceraldehyde + H+ + NADH <-> Glycerol + NAD+ | cytoplasm | 1.1.1.1 | ERR1022454.contigs.RAST.CDS.867 or ERR1022454.contigs.RAST.CDS.378 | -
ALCD4: alcohol dehydrogenase (butanol) | butanol + NAD+ <-> Butanal + H+ + NADH | cytoplasm | 1.1.1.- | unknown gene and ERR1022454.contigs.RAST.CDS.1193 | -
LCADi: Lactaldehyde Dehydrogenase | H2O + (S)-lactaldehyde + NAD+ -> 2 H+ + L-lactate + NADH | cytoplasm | 1.2.1.22 | ERR1022454.contigs.RAST.CDS.2038 | -
ME2: Malic Enzyme (NADP) | L-malate + NADP+ -> CO2 + NADPH + Pyruvate | cytoplasm | 1.1.1.40 | ERR1022454.contigs.RAST.CDS.305 | -
MGSA: Methylglyoxal Synthase | Dihydroxyacetone phosphate -> methylglyoxal + phosphate | cytoplasm | 4.2.3.3 | ERR1022454.contigs.RAST.CDS.3458 | -
LGTHL: Lactoylglutathione Lyase | Reduced glutathione + methylglyoxal -> (R)-S-lactoylglutathionate(1-) | cytoplasm | 4.4.1.5 | ERR1022454.contigs.RAST.CDS.2274 | -
GLYOX: Hydroxyacylglutathione Hydrolase | H2O + (R)-S-lactoylglutathionate(1-) -> Reduced glutathione + H+ + D-lactate | cytoplasm | 3.1.2.6 | ERR1022454.contigs.RAST.CDS.2212 or ERR1022454.contigs.RAST.CDS.3316 or ERR1022454.contigs.RAST.CDS.1741 | -

Genes: ERR1022454.contigs.RAST.CDS.872, ERR1022454.contigs.RAST.CDS.378, ERR1022454.contigs.RAST.CDS.2806, ERR1022454.contigs.RAST.CDS.2807, ERR1022454.contigs.RAST.CDS.2591, ERR1022454.contigs.RAST.CDS.867, ERR1022454.contigs.RAST.CDS.1193, ERR1022454.contigs.RAST.CDS.2212, ERR1022454.contigs.RAST.CDS.3316, ERR1022454.contigs.RAST.CDS.1741, ERR1022454.contigs.RAST.CDS.2038, ERR1022454.contigs.RAST.CDS.2274, ERR1022454.contigs.RAST.CDS.305, ERR1022454.contigs.RAST.CDS.3458, ERR1022454.contigs.RAST.CDS.1715, ERR1022454.contigs.RAST.CDS.1717, ERR1022454.contigs.RAST.CDS.1711, ERR1022454.contigs.RAST.CDS.1028, ERR1022454.contigs.RAST.CDS.3324